# DNA replication - Yersinia pestis El Dorado
KEGG pathway ypl03030
Organism: Yersinia pestis El Dorado (Prokaryotes > Bacteria > Enterobacteria > Yersinia)
Derived from the reference map by orthology, which does not show that the pathway is active here.
Class: Genetic Information Processing > Replication and repair

A complex network of interacting proteins and enzymes is required for DNA replication. Generally, DNA replication follows a multistep enzymatic pathway. At the DNA replication fork, a DNA helicase (DnaB or MCM complex) precedes the DNA synthetic machinery and unwinds the duplex parental DNA in cooperation with the SSB or RPA. On the leading strand, replication occurs continuously in a 5 to 3 direction, whereas on the lagging strand, DNA replication occurs discontinuously by synthesis and joining of short Okazaki fragments. In prokaryotes, the leading strand replication apparatus consists of a DNA polymerase (pol III core), a sliding clamp (beta), and a clamp loader (gamma delta complex). The DNA primase (DnaG) is needed to form RNA primers. Normally, during replication of the lagging-strand DNA template, an RNA primer is removed either by an RNase H or by the 5 to 3 exonuclease activity of DNA pol I, and the DNA ligase joins the Okazaki fragments. In eukaryotes, three DNA polymerases (alpha, delta, and epsilon) have been identified. DNA primase forms a permanent complex with DNA polymerase alpha. PCNA and RFC function as a clamp and a clamp loader. FEN 1 and RNase H1 remove the RNA from the Okazaki fragments and DNA ligase I joins the DNA.

Genes:
- holE (CH46_3341): DNA polymerase III subunit theta [K02345; EC 2.7.7.7]
- dnaQ (CH46_4056): DNA polymerase III, epsilon subunit [K02342; EC 2.7.7.7]
- dnaE (CH46_4085): DNA polymerase III [K02337; EC 2.7.7.7]
- dnaE (CH46_4235): DNA polymerase III [K02337; EC 2.7.7.7]
- dnaX (CH46_1977): DNA polymerase III, subunit gamma and tau [K02343; EC 2.7.7.7]
- holB (CH46_3518): DNA polymerase III, delta' subunit [K02341; EC 2.7.7.7]
- holA (CH46_2507): DNA polymerase III, delta subunit [K02340; EC 2.7.7.7]
- holD (CH46_487): DNA polymerase III subunit psi [K02344; EC 2.7.7.7]
- CH46_1648: DNA polymerase III chi subunit, HolC family protein [K02339; EC 2.7.7.7]
- dnaN (CH46_952): DNA polymerase III, beta subunit [K02338; EC 2.7.7.7]
- dnaB (CH46_595): replicative DNA helicase [K02314; EC 5.6.2.3]
- dnaG (CH46_274): DNA primase [K02316; EC 2.7.7.101]
- ssb (CH46_590): single-stranded DNA-binding protein [K03111]
- CH46_4057: RNase H family protein [K03469; EC 3.1.26.4]
- rnhB (CH46_4086): ribonuclease HII [K03470; EC 3.1.26.4]
- polA (CH46_896): DNA polymerase I [K02335; EC 2.7.7.7]
- ligA (CH46_2113): DNA ligase, NAD-dependent [K01972; EC 6.5.1.2]
- CH46_873: NAD-dependent DNA ligase adenylation domain protein [K01972; EC 6.5.1.2]
